Pathway: ABC transporters - Haemophilus influenzae F3047 (nontypeable)
KEGG pathway hil02010
Organism: Haemophilus influenzae F3047 (nontypeable) (Prokaryotes > Bacteria > other Gammaproteobacteria > Haemophilus)
Genes are placed on KEGG's reference pathway by orthology. The organism may not use every step.
Class: Environmental Information Processing > Membrane transport

Interactions and regulation (reference wiring, genes placed by orthology)
- Key: -> activation, -| inhibition, => induced expression, =| repressed expression, --- binding, -+- dissociation, ..> indirect effect, -/- lost interaction, ... state change.
- Orthophosphate is linked to the complex of HICON_16960 [pstB] + HICON_16970 [pstA] + HICON_16980 [pstC] + HICON_16990 [pstS] (relation type not given)
- 4-Amino-5-hydroxymethyl-2-methylpyrimidine/N-Formyl-4-amino-5-aminomethyl-2-methylpyrimidine is linked to the complex of HICON_11210 [thiZ] + HICON_11200 [thiX] + HICON_11190 [thiY] (relation type not given)
- L-Arginine is linked to the complex of HICON_01150 [artP] + HICON_01170 [artQ] + HICON_01180 [artM] + HICON_01160 [artI] (relation type not given)
- Spermidine/Putrescine is linked to the complex of HICON_16610 [potA] + HICON_16600 [potB] + HICON_16590 [potC] + HICON_09190 [potD]/HICON_16580 [potD] (relation type not given)
- Thiamine is linked to the complex of HICON_03910 [thiQ] + HICON_03920 [thiP] + tbpA (relation type not given)
- Fe3+ is linked to the complex of HICON_03730 [afuC] + HICON_03720 [afuB] + HICON_03710 [afuA] (relation type not given)
- Molybdate is linked to the complex of HICON_14060 [modC] + HICON_14050 [modB] + HICON_14040 [modA] (relation type not given)
- L-Cystine is linked to the complex of HICON_02100 [tcyC] + HICON_02090 [tcyB] + HICON_02080 [tcyA] (relation type not given)
- Lipoprotein is linked to the complex of HICON_16290 [lolD] + lolC/HICON_16300 [lolC_E_F] (relation type not given)
- Lipopolysaccharide is linked to the complex of HICON_01510 [lptB] + HICON_13850 [lptG] + HICON_13840 [lptF] (relation type not given)
- Heme is linked to the complex of HICON_01990 [ccmA] + HICON_01980 [ccmB] + HICON_01970 [ccmC] (relation type not given)
- D-Methionine is linked to the complex of HICON_06760 [metN] + HICON_06770 [metI] + HICON_06780 [metQ] (relation type not given)
- Oligopeptide is linked to the complex of HICON_01770 [oppF] + HICON_01760 [oppD] + HICON_01750 [oppC] + HICON_01740 [oppB] + HICON_01730 [oppA] (relation type not given)
- Dipeptide/Heme/5-Aminolevulinate is linked to the complex of HICON_01120 [dppF] + HICON_01110 [dppD] + HICON_01100 [dppC] + HICON_01090 [dppB] + hbpA (relation type not given)
- Phospholipid is linked to the complex of HICON_02010 [mlaF] + HICON_02020 [mlaE] + HICON_02040 [mlaC] + HICON_02030 [mlaD] + HICON_02050 [mlaB] (relation type not given)
- Zinc cation is linked to the complex of HICON_10060 [znuC] + HICON_10070 [znuB] + HICON_13480 [znuA] (relation type not given)
- Fe2+/Manganese is linked to the complex of hfeB + hfeD + hfeC + hfeA (relation type not given)
- Methyl beta-D-galactoside is linked to the complex of HICON_05810 [mglA] + HICON_05800 [mglC] + HICON_05820 [mglB] (relation type not given)
- AI-2/D-Ribose/D-Xylose is linked to the complex of HICON_09150 [rbsA] + HICON_09140 [rbsC] + HICON_09130 [rbsB] (relation type not given)
- Cobalt ion is linked to the complex of HICON_00540 [cbiQ] + HICON_00550 [cbiM] + HICON_00530 [cbiO] (relation type not given)
- Nickel is linked to the complex of HICON_00540 [cbiQ] + HICON_00550 [cbiM] + HICON_00530 [cbiO] + HICON_00570 [cbiK] (relation type not given)

Genes
- HICON_11190: putative ABC-type nitrate/sulfonate/bicarbonate transport systems, periplasmic component [K15598]
- HICON_11200: putative ABC-type nitrate/sulfonate/bicarbonate transport system, permease component [K15599]
- HICON_11210: putative ABC-type nitrate/sulfonate/bicarbonate transport system, ATPase component [K15600]
- HICON_14040: molybdate transporter subunit [K02020]
- HICON_14050: molybdate transporter subunit [K02018]
- HICON_14060: molybdate transporter subunit [K02017; EC 7.3.2.5]
- HICON_03710: iron-utilization periplasmic protein hFbpA [K02012]
- HICON_03720: iron(III)-transport system permease protein hFbpB [K02011]
- HICON_03730: iron-utilization ATP-binding protein hFbpC [K02010; EC 7.2.2.7]
- tbpA (HICON_03930): thiamine-binding periplasmic protein [K02064]
- HICON_03920: thiamine transport system permease protein [K02063]
- HICON_03910: thiamin transporter subunit [K02062; EC 7.6.2.15]
- HICON_09190: spermidine/putrescine-binding periplasmic protein 2 precursor [K11069]
- HICON_16580: Bacterial extracellular solute-binding protein, family 1 [K11069]
- HICON_16590: polyamine transporter subunit [K11070]
- HICON_16600: polyamine transporter subunit [K11071]
- HICON_16610: polyamine transporter subunit [K11072; EC 7.6.2.11]
- HICON_02040: conserved ABC-type transport system protein [K07323]
- HICON_02030: conserved ABC-type transport system protein, periplasmic component [K02067]
- HICON_02020: conserved ABC-type transport system protein, permease component [K02066]
- HICON_02050: predicted NTP binding protein, contains STAS domain [K07122]
- HICON_02010: conserved ABC-type transport system protein, ATPase component [K02065]
- HICON_09130: D-ribose transporter subunit [K10439]
- HICON_09140: D-ribose transporter subunit [K10440]
- HICON_09150: fused D-ribose transporter subunits of ABC superfamily: ATP-binding components [K10441; EC 7.5.2.7]
- HICON_09160: Ribose transport permease protein [K06726; EC 5.4.99.62]
- HICON_05820: D-galactose-binding periplasmic protein precursor [K10540]
- HICON_05800: Beta-methylgalactoside transporter inner membrane component [K10541]
- HICON_05810: Galactoside transport ATP-binding protein MglA [K10542; EC 7.5.2.11]
- HICON_16990: phosphate transporter subunit [K02040]
- HICON_16980: phosphate transporter subunit [K02037]
- HICON_16970: phosphate transporter subunit [K02038]
- HICON_16960: phosphate transporter subunit [K02036; EC 7.3.2.1]
- HICON_01160: arginine-binding periplasmic protein [K09997]
- HICON_01180: arginine transporter subunit [K09998]
- HICON_01170: arginine transporter subunit [K09999]
- HICON_01150: arginine transporter subunit [K10000; EC 7.4.2.1]
- HICON_02080: Bacterial extracellular solute-binding protein [K02424]
- HICON_02090: probable amino-acid ABC transporter permease protein [K10009]
- HICON_02100: probable amino-acid ABC transporter ATP-binding protein [K10010; EC 7.4.2.1]
- HICON_06780: DL-methionine transporter subunit [K02073]
- HICON_06770: DL-methionine transporter subunit [K02072]
- HICON_06760: DL-methionine transporter subunit [K02071]
- HICON_01730: oligopeptide transporter subunit [K15580]
- HICON_01740: oligopeptide transporter subunit [K15581]
- HICON_01750: oligopeptide transporter subunit [K15582]
- HICON_01760: oligopeptide transporter subunit [K15583]
- HICON_01770: oligopeptide transporter subunit [K10823]
- hbpA (HICON_05510): heme-binding lipoprotein [K12368]
- HICON_01090: dipeptide transporter [K12369]
- HICON_01100: dipeptide transporter [K12370]
- HICON_01110: dipeptide transporter [K12371]
- HICON_01120: dipeptide transport ATP-binding protein [K12372]
- HICON_00710: predicted antimicrobial peptide transporter subunit [K19226]
- HICON_00720: predicted antimicrobial peptide transporter subunit [K19227]
- HICON_00730: predicted antimicrobial peptide transporter subunit [K19228]
- HICON_00740: predicted antimicrobial peptide transporter subunit [K19229]
- HICON_00750: predicted antimicrobial peptide transporter subunit [K19230]
- HICON_13480: High-affinity zinc uptake system protein ZnuA [K09815]
- HICON_10070: high-affinity zinc uptake system membrane protein ZnuB [K09816]
- HICON_10060: zinc transporter subunit: ATP-binding component of ABC superfamily [K09817; EC 7.2.2.20]
- hfeA (HICON_11140): putative periplasmic chelated iron binding protein [K11604]
- hfeC (HICON_11160): putative ABC-type chelated iron transport system, permease component [K11605]
- hfeD (HICON_11170): putative ABC-type chelated iron transport system, permease component [K11606]
- hfeB (HICON_11150): putative ABC-type chelated iron transport system, ATPase component [K11607]
- HICON_00550: Cobalamin (vitamin B12) biosynthesis protein CbiM [K02007]
- HICON_00540: cobalt transport protein [K02008]
- HICON_00530: Uncharacterized ABC transporter ATP-binding protein [K02006]
- HICON_00570: putative ABC-type Co2+ transport system, periplasmic component [K10094]
- HICON_00560: conserved hypothetical protein [K16915]
- HICON_16300: outer membrane-specific lipoprotein transporter subunit [K09808]
- lolC (HICON_16230): Lipoprotein releasing system transmembrane protein [K09808]
- HICON_16290: outer membrane-specific lipoprotein transporter subunit [K09810; EC 7.6.2.-]
- HICON_01960: exonuclease VII small subunit [K02196]
- HICON_01970: heme exporter protein C [K02195]
- HICON_01980: heme exporter protein B [K02194]
- HICON_01990: heme exporter protein A [K02193; EC 7.6.2.5]
- HICON_13840: Predicted permease [K07091]
- HICON_13850: conserved inner membrane protein [K11720]
- HICON_01510: predicted transporter subunit: ATP-binding component of ABC superfamily [K06861; EC 7.5.2.5]
- HICON_06300: cell division protein FtsX [K09811]
- HICON_06310: cell division ATP-binding protein FtsE [K09812]
- msbA (HICON_03360): lipid A export ATP-binding protein MsbA [K11085; EC 7.5.2.6]
- HICON_02320: conserved hypothetical ABC transporter ATP-binding protein [K18893]
- HICON_01370: transport ATP-binding protein CydC [K16012]
- HICON_01360: transport ATP-binding protein CydD [K16013]
- HICON_03210: conserved hypothetical ABC transporter ATP-binding protein [K02471]
